De Novo Triacylglycerol Biosynthesis TG(18:1(11Z)/20:4(8Z,11Z,14Z,17Z)/18:1(9Z)) (SMP0154929)

Organism: Bos taurus
Category: Metabolite Pathway / Metabolic
Propagated by homology from SMP0022066

Reactions among these elements
1. Dihydroxyacetone phosphate + NADH => Glycerol 3-phosphate + NAD; catalysed by Glycerol-3-phosphate dehydrogenase [NAD(+)], cytoplasmic (GPD1)
2. cis-Vaccenoyl-CoA + Glycerol 3-phosphate => Coenzyme A + LysoPA(18:1(11Z)/0:0); catalysed by Glycerol-3-phosphate acyltransferase (GNPAT), glycerol-3-phosphate acyltransferase
3. LysoPA(18:1(11Z)/0:0) + Eicosatetraenoyl-CoA => Coenzyme A + PA(18:1(11Z)/20:4(8Z,11Z,14Z,17Z)); catalysed by 1-Acyl-sn-glycerol-3-phosphate acyltransferase (AGPAT1)
4. PA(18:1(11Z)/20:4(8Z,11Z,14Z,17Z)) + Water => DG(18:1(11Z)/20:4(8Z,11Z,14Z,17Z)/0:0) + Phosphate; catalysed by Phosphatidate phosphatase
5. DG(18:1(11Z)/20:4(8Z,11Z,14Z,17Z)/0:0) + Oleoyl-CoA => TG(18:1(11Z)/20:4(8Z,11Z,14Z,17Z)/18:1(9Z)) + Coenzyme A; catalysed by Diacylglycerol O-acyltransferase

Proteins
Glycerol-3-phosphate dehydrogenase [NAD(+)], cytoplasmic (GPD1, Q5EA88)

Metabolites
cis-Vaccenoyl-CoA; Coenzyme A; DG(18:1(11Z)/20:4(8Z,11Z,14Z,17Z)/0:0); Dihydroxyacetone phosphate; Eicosatetraenoyl-CoA; Glycerol 3-phosphate; Hydrogen Ion; LysoPA(18:1(11Z)/0:0); NAD; NADH; Oleoyl-CoA; PA(18:1(11Z)/20:4(8Z,11Z,14Z,17Z)); Phosphate; TG(18:1(11Z)/20:4(8Z,11Z,14Z,17Z)/18:1(9Z)); Water

Summary
A triglyceride (TG, triacylglycerol, TAG, or triacylglyceride) is an ester derived from glycerol and three fatty acids. Triglycerides are the main constituents of body fat in humans and other animals, as well as vegetable fat. They are also present in the blood to enable the bidirectional transference of adipose fat and blood glucose from the liver, and are a major component of human skin oils. (Wikipedia) De novo biosynthesis of triglycerides is also known as the phosphatidic acid pathway, and it is mainly associated with the liver and adipose tissue. All membrane-localized enzymes are coloured dark green in the image. First, dihydroxyacetone phosphate (or glycerone phosphate) from glycolysis is used by the cytosolic enzyme glycerol-3-phosphate dehydrogenase [NAD(+)] to synthesize sn-glycerol 3-phosphate. Second, the mitochondrial outer membrane enzyme glycerol-3-phosphate acyltransferase esterifies an acyl-group to the sn-1 position of sn-glycerol 3-phosphate to form 1-acyl-sn-glycerol 3-phosphate (lysophosphatidic acid or LPA). The next three steps are localized to the endoplasmic reticulum membrane. The enzyme 1-acyl-sn-glycerol-3-phosphate acyltransferase converts LPA into phosphatidic acid (1,2-diacyl-sn-glycerol 3-phosphate) by esterifying an acyl-group to the sn-2 position of the glycerol backbone. Next, magnesium-dependent phosphatidate phosphatase catalyzes the conversion of phosphatidic acid into diacylglycerol. Last, the enzyme diacylglycerol O-acyltransferase synthesizes triacylglycerol from diacylglycerol and a fatty acyl-CoA.

References
PMID 16305752, PMID 16276094, PMID 11860120, PMID 19393038, PMID 11827942, PMID 12077321